# Amino sugar and nucleotide sugar metabolism - Aquimarina sp. AD1
KEGG pathway aqa00520
Organism: Aquimarina sp. AD1 (Prokaryotes > Bacteria > Bacteroidota > Aquimarina)
Derived from the reference map by orthology, which does not show that the pathway is active here.
Class: Metabolism > Glycan biosynthesis and metabolism

GDP-Man biosynthesis, Fru-6P => GDP-Man (module M01000, complete in this genome)
1) D-Fructose 6-phosphate <=> D-Mannose 6-phosphate. D-Mannose 6-phosphate <=> D-Fructose 6-phosphate (R00772, EC 5.3.1.8). Catalysed by mannose-6-phosphate isomerase: D1815_16835, D1815_22710.
2) D-Mannose 6-phosphate <=> D-Mannose 1-phosphate (R01818, EC 5.4.2.8). Catalysed by phosphomannomutase: glmM (D1815_08330).
3) D-Mannose 1-phosphate <=> GDP-mannose. GTP + D-Mannose 1-phosphate <=> Diphosphate + GDP-mannose (R00885, EC 2.7.7.13). Catalysed by mannose-1-phosphate guanylyltransferase: D1815_12305.

UDP-Gal biosynthesis, Gal => UDP-Gal (module M00554, complete in this genome)
1) alpha-D-Galactose => alpha-D-Galactose 1-phosphate. ATP + alpha-D-Galactose <=> ADP + alpha-D-Galactose 1-phosphate (R01092, EC 2.7.1.6). Catalysed by galactokinase: galK (D1815_13760).
2) alpha-D-Galactose 1-phosphate <=> UDP-alpha-D-galactose. UDP-glucose + alpha-D-Galactose 1-phosphate <=> D-Glucose 1-phosphate + UDP-alpha-D-galactose (R00955, EC 2.7.7.12). Catalysed by UDPglucose--hexose-1-phosphate uridylyltransferase: D1815_13755.

UDP-MurNAc biosynthesis, Fru-6P => UDP-MurNAc (module M00995, partly present)
1) D-Fructose 6-phosphate => D-Glucosamine 6-phosphate. L-Glutamine + D-Fructose 6-phosphate <=> L-Glutamate + D-Glucosamine 6-phosphate (R00768, EC 2.6.1.16). Catalysed by glutamine---fructose-6-phosphate transaminase (isomerizing): glmS (D1815_15285).
2) D-Glucosamine 6-phosphate <=> alpha-D-Glucosamine 1-phosphate. Reaction R02060. No gene is listed for this step.
3) alpha-D-Glucosamine 1-phosphate => N-Acetyl-alpha-D-glucosamine 1-phosphate. Reaction R05332. No gene is listed for this step.
4) N-Acetyl-alpha-D-glucosamine 1-phosphate => UDP-N-acetyl-alpha-D-glucosamine. Reaction R00416. No gene is listed for this step.
5) UDP-N-acetyl-alpha-D-glucosamine => UDP-N-acetyl-3-(1-carboxyvinyl)-D-glucosamine. Phosphoenolpyruvate + UDP-N-acetyl-alpha-D-glucosamine <=> UDP-N-acetyl-3-(1-carboxyvinyl)-D-glucosamine + Orthophosphate (R00660, EC 2.5.1.7). Catalysed by UDP-N-acetylglucosamine 1-carboxyvinyltransferase: murA (D1815_06970).
6) UDP-N-acetyl-3-(1-carboxyvinyl)-D-glucosamine => UDP-N-acetylmuramate. UDP-N-acetylmuramate + NAD+ <=> UDP-N-acetyl-3-(1-carboxyvinyl)-D-glucosamine + NADH + H+ (R03191, EC 1.3.1.98). Catalysed by UDP-N-acetylmuramate dehydrogenase: D1815_11180. Alternatively: UDP-N-acetylmuramate + NADP+ <=> UDP-N-acetyl-3-(1-carboxyvinyl)-D-glucosamine + NADPH + H+ (R03192, EC 1.3.1.98). Catalysed by UDP-N-acetylmuramate dehydrogenase: D1815_11180.

Further reactions
- 1,6-Anhydro-N-acetyl-beta-muramate => N-Acetylmuramic acid 6-phosphate. ATP + 1,6-Anhydro-N-acetyl-beta-muramate + H2O <=> ADP + N-Acetylmuramic acid 6-phosphate (R12755, EC 2.7.1.170). Catalysed by anhydro-N-acetylmuramic acid kinase: D1815_09415.
- alpha-D-Glucose 6-phosphate <=> D-Glucose 1-phosphate. D-Glucose 1-phosphate <=> alpha-D-Glucose 6-phosphate (R00959, EC 5.4.2.2). Catalysed by phosphoglucomutase: D1815_00795.
- UDP-glucose => UDP-glucuronate. UDP-glucose + H2O + 2 NAD+ <=> UDP-glucuronate + 2 NADH + 2 H+ (R00286, EC 1.1.1.22). Catalysed by UDPglucose 6-dehydrogenase: D1815_16975.
- UDP-glucose <=> UDP-alpha-D-galactose (R00291, EC 5.1.3.2). Catalysed by UDP-glucose 4-epimerase: galE (D1815_14180).
- D-Glucosamine 6-phosphate => D-Fructose 6-phosphate. D-Glucosamine 6-phosphate + H2O <=> D-Fructose 6-phosphate + Ammonia (R00765, EC 3.5.99.6). Catalysed by glucosamine-6-phosphate deaminase: nagB (D1815_19915).
- UDP-N-acetyl-alpha-D-glucosamine <=> UDP-N-acetyl-D-galactosamine (R00418, EC 5.1.3.7). Catalysed by UDP-N-acetylglucosamine/UDP-N-acetyl-alpha-D-glucosaminouronate 4-epimerase: D1815_04430.
- UDP-N-acetyl-alpha-D-glucosamine <=> UDP-N-acetyl-D-mannosamine (R00420, EC 5.1.3.14). Catalysed by UDP-N-acetylglucosamine 2-epimerase (non-hydrolysing): D1815_16840.
- Chitin => N-Acetyl-D-glucosamine. Chitin + H2O <=> N-Acetyl-D-glucosamine + Chitin (R01206, EC 3.2.1.14). Catalysed by chitinase: D1815_19900.
- Chitin => Chitobiose. Chitin + H2O <=> Chitobiose + Chitin (R02334, EC 3.2.1.14). Catalysed by chitinase: D1815_19900.
- Chitobiose => N-Acetyl-D-glucosamine. Chitobiose + H2O <=> 2 N-Acetyl-D-glucosamine (R00022, EC 3.2.1.52). Catalysed by beta-N-acetylhexosaminidase: D1815_07250; hexosaminidase: D1815_19905.
- N-Acetylmuramic acid 6-phosphate <=> N-Acetyl-D-glucosamine 6-phosphate. (R)-Lactate + N-Acetyl-D-glucosamine 6-phosphate <=> N-Acetylmuramic acid 6-phosphate + H2O (R08555, EC 4.2.1.126). Catalysed by N-acetylmuramic acid 6-phosphate etherase: murQ (D1815_02935).
- alpha-D-Glucose 6-phosphate <=> beta-D-Fructose 6-phosphate (R02740, EC 5.3.1.9). Catalysed by glucose-6-phosphate isomerase: D1815_15525.
- alpha-D-Glucose 6-phosphate <=> D-Fructose 6-phosphate (R13199, EC 5.3.1.9). Catalysed by glucose-6-phosphate isomerase: D1815_15525.
- D-Glucose 1-phosphate <=> ADP-glucose. ATP + D-Glucose 1-phosphate <=> Diphosphate + ADP-glucose (R00948, EC 2.7.7.27). Catalysed by glucose-1-phosphate adenylyltransferase: D1815_05635.
- D-Glucose 1-phosphate => dTDP-glucose. dTTP + D-Glucose 1-phosphate <=> Diphosphate + dTDP-glucose (R02328, EC 2.7.7.24). Catalysed by glucose-1-phosphate thymidylyltransferase: rfbA (D1815_16815), D1815_17135.
- D-Fructose => D-Fructose 6-phosphate. ATP + D-Fructose <=> ADP + D-Fructose 6-phosphate (R00760, EC 2.7.1.4). Catalysed by fructokinase: D1815_01125.

Modules complete in this genome
- UDP-Gal biosynthesis, Gal => UDP-Gal (M00554)
- GDP-Man biosynthesis, Fru-6P => GDP-Man (M01000)
